Lactobacillus rossiae DSM 15814 (Tjmoutinho/Lactobacillus): Drug metabolism - cytochrome P450
Organism: Furfurilactobacillus rossiae DSM 15814
3 reactions and 5 genes.
The model file names no subsystems; reactions are grouped by the subsystem or pathway that their identifiers have in BiGG, VMH, KEGG or MetaCyc, so a group may be only a fragment of its pathway.

1. 4-hydroxy-5-phenyltetrahydro-1,3-oxazin-2-one:NAD+ oxidoreductase, EC 1.1.1.1
   NAD + 4-Hydroxy-5-phenyltetrahydro-1,3-oxazin-2-one ⇌ NADH + H+ + 5-Phenyl-1,3-oxazinane-2,4-dione  (cytosol)
   Genes: 1114972_._5_._peg_._1569 or 1114972_._5_._peg_._1632 or 1114972_._5_._peg_._2242 or 1114972_._5_._peg_._2258 or 1114972_._5_._peg_._2448

2. alcophosphamide:NAD+ oxidoreductase, EC 1.1.1.1
   NADH + H+ + Aldophosphamide ⇌ NAD + Alcophosphamide  (cytosol)
   Genes: 1114972_._5_._peg_._1569 or 1114972_._5_._peg_._1632 or 1114972_._5_._peg_._2242 or 1114972_._5_._peg_._2258 or 1114972_._5_._peg_._2448

3. 2-phenyl-1,3-propanediol monocarbamate:NAD+ oxidoreductase, EC 1.1.1.1
   NAD + 2-Phenyl-1,3-propanediol monocarbamate ⇌ NADH + H+ + 3-Carbamoyl-2-phenylpropionaldehyde  (cytosol)
   Genes: 1114972_._5_._peg_._1569 or 1114972_._5_._peg_._1632 or 1114972_._5_._peg_._2242 or 1114972_._5_._peg_._2258 or 1114972_._5_._peg_._2448